Metabolic pathways - Hirschia baltica (part 1 of 7)
KEGG pathway hba01100
Organism: Hirschia baltica (Prokaryotes > Bacteria > Alphaproteobacteria > Hirschia)
Genes are placed on KEGG's reference pathway by orthology. The organism may not use every step.
Class: Pathway map

## Fatty acid biosynthesis, elongation (module M00083, complete in this genome)
1) Acetyl-[acyl-carrier protein] + Malonyl-[acyl-carrier protein] <=> Acetoacetyl-[acp]. Acetyl-[acyl-carrier protein] + Malonyl-[acyl-carrier protein] <=> Acetoacetyl-[acp] + CO2 + Acyl-carrier protein (R04355, EC 2.3.1.179, 2.3.1.41). Catalysed by 3-oxoacyl-[acyl-carrier-protein] synthase I: Hbal_1299, Hbal_2898, Hbal_3056; 3-oxoacyl-[acyl-carrier-protein] synthase II: Hbal_1302, Hbal_1937.
2) Acetoacetyl-[acp] <=> (3R)-3-Hydroxybutanoyl-[acyl-carrier protein]. (3R)-3-Hydroxybutanoyl-[acyl-carrier protein] + NADP+ <=> Acetoacetyl-[acp] + NADPH + H+ (R04533, EC 1.1.1.100). Catalysed by 3-oxoacyl-[acyl-carrier protein] reductase: Hbal_1301, Hbal_1939, Hbal_2769.
3) (3R)-3-Hydroxybutanoyl-[acyl-carrier protein] <=> But-2-enoyl-[acyl-carrier protein]. (3R)-3-Hydroxybutanoyl-[acyl-carrier protein] <=> But-2-enoyl-[acyl-carrier protein] + H2O (R04428, EC 4.2.1.59). Catalysed by 3-hydroxyacyl-[acyl-carrier protein] dehydratase / trans-2-decenoyl-[acyl-carrier protein] isomerase: Hbal_3055.
4) But-2-enoyl-[acyl-carrier protein] <=> Butyryl-[acp]. Butyryl-[acp] + NAD+ <=> But-2-enoyl-[acyl-carrier protein] + NADH + H+ (R04429, EC 1.3.1.9). Catalysed by enoyl-[acyl-carrier protein] reductase I: Hbal_3076. Alternatively: Butyryl-[acp] + NADP+ <=> But-2-enoyl-[acyl-carrier protein] + NADPH + H+ (R04430, EC 1.3.1.10). Catalysed by enoyl-[acyl-carrier protein] reductase I: Hbal_3076.
5) Butyryl-[acp] + Malonyl-[acyl-carrier protein] <=> 3-Oxohexanoyl-[acp]. Butyryl-[acp] + Malonyl-[acyl-carrier protein] <=> 3-Oxohexanoyl-[acp] + CO2 + Acyl-carrier protein (R04952, EC 2.3.1.179, 2.3.1.41). Catalysed by 3-oxoacyl-[acyl-carrier-protein] synthase I: Hbal_1299, Hbal_2898, Hbal_3056; 3-oxoacyl-[acyl-carrier-protein] synthase II: Hbal_1302, Hbal_1937.
6) 3-Oxohexanoyl-[acp] <=> (3R)-3-Hydroxyhexanoyl-[acyl-carrier protein]. (3R)-3-Hydroxyhexanoyl-[acyl-carrier protein] + NADP+ <=> 3-Oxohexanoyl-[acp] + NADPH + H+ (R04953, EC 1.1.1.100). Catalysed by 3-oxoacyl-[acyl-carrier protein] reductase: Hbal_1301, Hbal_1939, Hbal_2769.
7) (3R)-3-Hydroxyhexanoyl-[acyl-carrier protein] <=> trans-Hex-2-enoyl-[acp]. (3R)-3-Hydroxyhexanoyl-[acyl-carrier protein] <=> trans-Hex-2-enoyl-[acp] + H2O (R04954, EC 4.2.1.59). Catalysed by 3-hydroxyacyl-[acyl-carrier protein] dehydratase / trans-2-decenoyl-[acyl-carrier protein] isomerase: Hbal_3055.
8) trans-Hex-2-enoyl-[acp] <=> Hexanoyl-[acp]. Hexanoyl-[acp] + NAD+ <=> trans-Hex-2-enoyl-[acp] + NADH + H+ (R04955, EC 1.3.1.9). Catalysed by enoyl-[acyl-carrier protein] reductase I: Hbal_3076. Alternatively: Hexanoyl-[acp] + NADP+ <=> trans-Hex-2-enoyl-[acp] + NADPH + H+ (R04956, EC 1.3.1.10). Catalysed by enoyl-[acyl-carrier protein] reductase I: Hbal_3076.
9) Hexanoyl-[acp] + Malonyl-[acyl-carrier protein] <=> 3-Oxooctanoyl-[acp]. Hexanoyl-[acp] + Malonyl-[acyl-carrier protein] <=> 3-Oxooctanoyl-[acp] + CO2 + Acyl-carrier protein (R04957, EC 2.3.1.179, 2.3.1.41). Catalysed by 3-oxoacyl-[acyl-carrier-protein] synthase I: Hbal_1299, Hbal_2898, Hbal_3056; 3-oxoacyl-[acyl-carrier-protein] synthase II: Hbal_1302, Hbal_1937.
10) 3-Oxooctanoyl-[acp] <=> (3R)-3-Hydroxyoctanoyl-[acyl-carrier protein]. (3R)-3-Hydroxyoctanoyl-[acyl-carrier protein] + NADP+ <=> 3-Oxooctanoyl-[acp] + NADPH + H+ (R04536, EC 1.1.1.100). Catalysed by 3-oxoacyl-[acyl-carrier protein] reductase: Hbal_1301, Hbal_1939, Hbal_2769.
11) (3R)-3-Hydroxyoctanoyl-[acyl-carrier protein] <=> trans-Oct-2-enoyl-[acp]. (3R)-3-Hydroxyoctanoyl-[acyl-carrier protein] <=> trans-Oct-2-enoyl-[acp] + H2O (R04537, EC 4.2.1.59). Catalysed by 3-hydroxyacyl-[acyl-carrier protein] dehydratase / trans-2-decenoyl-[acyl-carrier protein] isomerase: Hbal_3055.
12) trans-Oct-2-enoyl-[acp] <=> Octanoyl-[acp]. Octanoyl-[acp] + NAD+ <=> trans-Oct-2-enoyl-[acp] + NADH + H+ (R04958, EC 1.3.1.9). Catalysed by enoyl-[acyl-carrier protein] reductase I: Hbal_3076. Alternatively: Octanoyl-[acp] + NADP+ <=> trans-Oct-2-enoyl-[acp] + NADPH + H+ (R04959, EC 1.3.1.10). Catalysed by enoyl-[acyl-carrier protein] reductase I: Hbal_3076.
13) Octanoyl-[acp] + Malonyl-[acyl-carrier protein] <=> 3-Oxodecanoyl-[acp]. Octanoyl-[acp] + Malonyl-[acyl-carrier protein] <=> 3-Oxodecanoyl-[acp] + CO2 + Acyl-carrier protein (R04960, EC 2.3.1.179, 2.3.1.41). Catalysed by 3-oxoacyl-[acyl-carrier-protein] synthase I: Hbal_1299, Hbal_2898, Hbal_3056; 3-oxoacyl-[acyl-carrier-protein] synthase II: Hbal_1302, Hbal_1937.
14) 3-Oxodecanoyl-[acp] <=> (3R)-3-Hydroxydecanoyl-[acyl-carrier protein]. (3R)-3-Hydroxydecanoyl-[acyl-carrier protein] + NADP+ <=> 3-Oxodecanoyl-[acp] + NADPH (R04534, EC 1.1.1.100). Catalysed by 3-oxoacyl-[acyl-carrier protein] reductase: Hbal_1301, Hbal_1939, Hbal_2769.
15) (3R)-3-Hydroxydecanoyl-[acyl-carrier protein] <=> trans-Dec-2-enoyl-[acp]. (3R)-3-Hydroxydecanoyl-[acyl-carrier protein] <=> trans-Dec-2-enoyl-[acp] + H2O (R04535, EC 4.2.1.59). Catalysed by 3-hydroxyacyl-[acyl-carrier protein] dehydratase / trans-2-decenoyl-[acyl-carrier protein] isomerase: Hbal_3055.
16) trans-Dec-2-enoyl-[acp] <=> Decanoyl-[acp]. Decanoyl-[acp] + NAD+ <=> trans-Dec-2-enoyl-[acp] + NADH + H+ (R04961, EC 1.3.1.9). Catalysed by enoyl-[acyl-carrier protein] reductase I: Hbal_3076. Alternatively: Decanoyl-[acp] + NADP+ <=> trans-Dec-2-enoyl-[acp] + NADPH + H+ (R04962, EC 1.3.1.10). Catalysed by enoyl-[acyl-carrier protein] reductase I: Hbal_3076.
17) Decanoyl-[acp] + Malonyl-[acyl-carrier protein] <=> 3-Oxododecanoyl-[acp]. Decanoyl-[acp] + Malonyl-[acyl-carrier protein] <=> 3-Oxododecanoyl-[acp] + CO2 + Acyl-carrier protein (R04963, EC 2.3.1.179, 2.3.1.41). Catalysed by 3-oxoacyl-[acyl-carrier-protein] synthase I: Hbal_1299, Hbal_2898, Hbal_3056; 3-oxoacyl-[acyl-carrier-protein] synthase II: Hbal_1302, Hbal_1937.
18) 3-Oxododecanoyl-[acp] <=> (3R)-3-Hydroxydodecanoyl-[acyl-carrier protein]. (3R)-3-Hydroxydodecanoyl-[acyl-carrier protein] + NADP+ <=> 3-Oxododecanoyl-[acp] + NADPH + H+ (R04964, EC 1.1.1.100). Catalysed by 3-oxoacyl-[acyl-carrier protein] reductase: Hbal_1301, Hbal_1939, Hbal_2769.
19) (3R)-3-Hydroxydodecanoyl-[acyl-carrier protein] <=> trans-Dodec-2-enoyl-[acp]. (3R)-3-Hydroxydodecanoyl-[acyl-carrier protein] <=> trans-Dodec-2-enoyl-[acp] + H2O (R04965, EC 4.2.1.59). Catalysed by 3-hydroxyacyl-[acyl-carrier protein] dehydratase / trans-2-decenoyl-[acyl-carrier protein] isomerase: Hbal_3055.
20) trans-Dodec-2-enoyl-[acp] <=> Dodecanoyl-[acyl-carrier protein]. Dodecanoyl-[acyl-carrier protein] + NAD+ <=> trans-Dodec-2-enoyl-[acp] + NADH + H+ (R04724, EC 1.3.1.9). Catalysed by enoyl-[acyl-carrier protein] reductase I: Hbal_3076. Alternatively: Dodecanoyl-[acyl-carrier protein] + NADP+ <=> trans-Dodec-2-enoyl-[acp] + NADPH + H+ (R04725, EC 1.3.1.10). Catalysed by enoyl-[acyl-carrier protein] reductase I: Hbal_3076.
21) Dodecanoyl-[acyl-carrier protein] + Malonyl-[acyl-carrier protein] <=> 3-Oxotetradecanoyl-[acp]. Dodecanoyl-[acyl-carrier protein] + Malonyl-[acyl-carrier protein] <=> 3-Oxotetradecanoyl-[acp] + CO2 + Acyl-carrier protein (R04726, EC 2.3.1.179, 2.3.1.41). Catalysed by 3-oxoacyl-[acyl-carrier-protein] synthase I: Hbal_1299, Hbal_2898, Hbal_3056; 3-oxoacyl-[acyl-carrier-protein] synthase II: Hbal_1302, Hbal_1937.
22) 3-Oxotetradecanoyl-[acp] <=> (3R)-3-Hydroxytetradecanoyl-[acyl-carrier protein]. (3R)-3-Hydroxytetradecanoyl-[acyl-carrier protein] + NADP+ <=> 3-Oxotetradecanoyl-[acp] + NADPH + H+ (R04566, EC 1.1.1.100). Catalysed by 3-oxoacyl-[acyl-carrier protein] reductase: Hbal_1301, Hbal_1939, Hbal_2769.
23) (3R)-3-Hydroxytetradecanoyl-[acyl-carrier protein] <=> trans-Tetradec-2-enoyl-[acp]. (3R)-3-Hydroxytetradecanoyl-[acyl-carrier protein] <=> trans-Tetradec-2-enoyl-[acp] + H2O (R04568, EC 4.2.1.59). Catalysed by 3-hydroxyacyl-[acyl-carrier protein] dehydratase / trans-2-decenoyl-[acyl-carrier protein] isomerase: Hbal_3055.
24) trans-Tetradec-2-enoyl-[acp] <=> Tetradecanoyl-[acp]. Tetradecanoyl-[acp] + NAD+ <=> trans-Tetradec-2-enoyl-[acp] + NADH + H+ (R04966, EC 1.3.1.9). Catalysed by enoyl-[acyl-carrier protein] reductase I: Hbal_3076. Alternatively: Tetradecanoyl-[acp] + NADP+ <=> trans-Tetradec-2-enoyl-[acp] + NADPH + H+ (R04967, EC 1.3.1.10). Catalysed by enoyl-[acyl-carrier protein] reductase I: Hbal_3076.
25) Tetradecanoyl-[acp] + Malonyl-[acyl-carrier protein] <=> 3-Oxohexadecanoyl-[acp]. Tetradecanoyl-[acp] + Malonyl-[acyl-carrier protein] <=> 3-Oxohexadecanoyl-[acp] + CO2 + Acyl-carrier protein (R04968, EC 2.3.1.179, 2.3.1.41). Catalysed by 3-oxoacyl-[acyl-carrier-protein] synthase I: Hbal_1299, Hbal_2898, Hbal_3056; 3-oxoacyl-[acyl-carrier-protein] synthase II: Hbal_1302, Hbal_1937.
26) 3-Oxohexadecanoyl-[acp] <=> (3R)-3-Hydroxypalmitoyl-[acyl-carrier protein]. (3R)-3-Hydroxypalmitoyl-[acyl-carrier protein] + NADP+ <=> 3-Oxohexadecanoyl-[acp] + NADPH + H+ (R04543, EC 1.1.1.100). Catalysed by 3-oxoacyl-[acyl-carrier protein] reductase: Hbal_1301, Hbal_1939, Hbal_2769.
27) (3R)-3-Hydroxypalmitoyl-[acyl-carrier protein] <=> trans-Hexadec-2-enoyl-[acp]. (3R)-3-Hydroxypalmitoyl-[acyl-carrier protein] <=> trans-Hexadec-2-enoyl-[acp] + H2O (R04544, EC 4.2.1.59). Catalysed by 3-hydroxyacyl-[acyl-carrier protein] dehydratase / trans-2-decenoyl-[acyl-carrier protein] isomerase: Hbal_3055.
28) trans-Hexadec-2-enoyl-[acp] <=> Hexadecanoyl-[acp]. Hexadecanoyl-[acp] + NAD+ <=> trans-Hexadec-2-enoyl-[acp] + NADH + H+ (R04969, EC 1.3.1.9). Catalysed by enoyl-[acyl-carrier protein] reductase I: Hbal_3076. Alternatively: Hexadecanoyl-[acp] + NADP+ <=> trans-Hexadec-2-enoyl-[acp] + NADPH + H+ (R04970, EC 1.3.1.10). Catalysed by enoyl-[acyl-carrier protein] reductase I: Hbal_3076.

## beta-Oxidation (module M00087, complete in this genome)
1) Palmitoyl-CoA <=> trans-Hexadec-2-enoyl-CoA. Palmitoyl-CoA + FAD <=> trans-Hexadec-2-enoyl-CoA + FADH2 (R01279, EC 1.3.8.7). Catalysed by acyl-CoA dehydrogenase: Hbal_2840.
2) trans-Hexadec-2-enoyl-CoA <=> (S)-3-Hydroxyhexadecanoyl-CoA. (S)-3-Hydroxyhexadecanoyl-CoA <=> trans-Hexadec-2-enoyl-CoA + H2O (R04738, EC 4.2.1.17). Catalysed by 3-hydroxyacyl-CoA dehydrogenase / enoyl-CoA hydratase / 3-hydroxybutyryl-CoA epimerase: Hbal_0931.
3) (S)-3-Hydroxyhexadecanoyl-CoA <=> 3-Oxopalmitoyl-CoA. (S)-3-Hydroxyhexadecanoyl-CoA + NAD+ <=> 3-Oxopalmitoyl-CoA + NADH + H+ (R04737, EC 1.1.1.35). Catalysed by 3-hydroxyacyl-CoA dehydrogenase / enoyl-CoA hydratase / 3-hydroxybutyryl-CoA epimerase: Hbal_0931.
4) 3-Oxopalmitoyl-CoA <=> Tetradecanoyl-CoA + Acetyl-CoA. Tetradecanoyl-CoA + Acetyl-CoA <=> CoA + 3-Oxopalmitoyl-CoA (R03991, EC 2.3.1.16). Catalysed by acetyl-CoA acyltransferase: Hbal_2835.
5) Tetradecanoyl-CoA <=> trans-Tetradec-2-enoyl-CoA. Tetradecanoyl-CoA + FAD <=> trans-Tetradec-2-enoyl-CoA + FADH2 (R03990, EC 1.3.8.7). Catalysed by acyl-CoA dehydrogenase: Hbal_2840.
6) trans-Tetradec-2-enoyl-CoA <=> (S)-3-Hydroxytetradecanoyl-CoA. (S)-3-Hydroxytetradecanoyl-CoA <=> trans-Tetradec-2-enoyl-CoA + H2O (R04740, EC 4.2.1.17). Catalysed by 3-hydroxyacyl-CoA dehydrogenase / enoyl-CoA hydratase / 3-hydroxybutyryl-CoA epimerase: Hbal_0931.
7) (S)-3-Hydroxytetradecanoyl-CoA <=> 3-Oxotetradecanoyl-CoA. (S)-3-Hydroxytetradecanoyl-CoA + NAD+ <=> 3-Oxotetradecanoyl-CoA + NADH (R04739, EC 1.1.1.35). Catalysed by 3-hydroxyacyl-CoA dehydrogenase / enoyl-CoA hydratase / 3-hydroxybutyryl-CoA epimerase: Hbal_0931.
8) 3-Oxotetradecanoyl-CoA <=> Lauroyl-CoA + Acetyl-CoA. Lauroyl-CoA + Acetyl-CoA <=> CoA + 3-Oxotetradecanoyl-CoA (R03858, EC 2.3.1.16). Catalysed by acetyl-CoA acyltransferase: Hbal_2835.
9) Lauroyl-CoA <=> 2-trans-Dodecenoyl-CoA. Lauroyl-CoA + FAD <=> 2-trans-Dodecenoyl-CoA + FADH2 (R03857, EC 1.3.8.7). Catalysed by acyl-CoA dehydrogenase: Hbal_2840.
10) 2-trans-Dodecenoyl-CoA <=> (S)-3-Hydroxydodecanoyl-CoA. (S)-3-Hydroxydodecanoyl-CoA <=> 2-trans-Dodecenoyl-CoA + H2O (R04170, EC 4.2.1.17). Catalysed by 3-hydroxyacyl-CoA dehydrogenase / enoyl-CoA hydratase / 3-hydroxybutyryl-CoA epimerase: Hbal_0931.
11) (S)-3-Hydroxydodecanoyl-CoA <=> 3-Oxododecanoyl-CoA. (S)-3-Hydroxydodecanoyl-CoA + NAD+ <=> 3-Oxododecanoyl-CoA + NADH + H+ (R04741, EC 1.1.1.35). Catalysed by 3-hydroxyacyl-CoA dehydrogenase / enoyl-CoA hydratase / 3-hydroxybutyryl-CoA epimerase: Hbal_0931.
12) 3-Oxododecanoyl-CoA <=> Decanoyl-CoA + Acetyl-CoA. Decanoyl-CoA + Acetyl-CoA <=> CoA + 3-Oxododecanoyl-CoA (R04742, EC 2.3.1.16). Catalysed by acetyl-CoA acyltransferase: Hbal_2835.
13) Decanoyl-CoA <=> trans-Dec-2-enoyl-CoA. Decanoyl-CoA + FAD <=> trans-Dec-2-enoyl-CoA + FADH2 (R04754, EC 1.3.8.7). Catalysed by acyl-CoA dehydrogenase: Hbal_2840.
14) trans-Dec-2-enoyl-CoA <=> (S)-Hydroxydecanoyl-CoA. (S)-Hydroxydecanoyl-CoA <=> trans-Dec-2-enoyl-CoA + H2O (R04744, EC 4.2.1.17). Catalysed by 3-hydroxyacyl-CoA dehydrogenase / enoyl-CoA hydratase / 3-hydroxybutyryl-CoA epimerase: Hbal_0931.
15) (S)-Hydroxydecanoyl-CoA <=> 3-Oxodecanoyl-CoA. Reaction R04743. No gene is listed for this step.
16) 3-Oxodecanoyl-CoA <=> Octanoyl-CoA + Acetyl-CoA. Octanoyl-CoA + Acetyl-CoA <=> CoA + 3-Oxodecanoyl-CoA (R03778, EC 2.3.1.16). Catalysed by acetyl-CoA acyltransferase: Hbal_2835.
17) Octanoyl-CoA <=> trans-Oct-2-enoyl-CoA. Octanoyl-CoA + FAD <=> trans-Oct-2-enoyl-CoA + FADH2 (R03777, EC 1.3.8.7). Catalysed by acyl-CoA dehydrogenase: Hbal_2840.
18) trans-Oct-2-enoyl-CoA <=> (S)-3-Hydroxyoctanoyl-CoA. (S)-3-Hydroxyoctanoyl-CoA <=> trans-Oct-2-enoyl-CoA + H2O (R04746, EC 4.2.1.17). Catalysed by 3-hydroxyacyl-CoA dehydrogenase / enoyl-CoA hydratase / 3-hydroxybutyryl-CoA epimerase: Hbal_0931.
19) (S)-3-Hydroxyoctanoyl-CoA <=> 3-Oxooctanoyl-CoA. (S)-3-Hydroxyoctanoyl-CoA + NAD+ <=> 3-Oxooctanoyl-CoA + NADH + H+ (R04745, EC 1.1.1.35). Catalysed by 3-hydroxyacyl-CoA dehydrogenase / enoyl-CoA hydratase / 3-hydroxybutyryl-CoA epimerase: Hbal_0931.
20) 3-Oxooctanoyl-CoA <=> Hexanoyl-CoA + Acetyl-CoA. Hexanoyl-CoA + Acetyl-CoA <=> CoA + 3-Oxooctanoyl-CoA (R04747, EC 2.3.1.16). Catalysed by acetyl-CoA acyltransferase: Hbal_2835.
21) Hexanoyl-CoA <=> trans-Hex-2-enoyl-CoA. Hexanoyl-CoA + FAD <=> trans-Hex-2-enoyl-CoA + FADH2 (R04751, EC 1.3.8.7). Catalysed by acyl-CoA dehydrogenase: Hbal_2840.
22) trans-Hex-2-enoyl-CoA <=> (S)-Hydroxyhexanoyl-CoA. (S)-Hydroxyhexanoyl-CoA <=> trans-Hex-2-enoyl-CoA + H2O (R04749, EC 4.2.1.17). Catalysed by 3-hydroxyacyl-CoA dehydrogenase / enoyl-CoA hydratase / 3-hydroxybutyryl-CoA epimerase: Hbal_0931.
23) (S)-Hydroxyhexanoyl-CoA <=> 3-Oxohexanoyl-CoA. (S)-Hydroxyhexanoyl-CoA + NAD+ <=> 3-Oxohexanoyl-CoA + NADH + H+ (R04748, EC 1.1.1.35). Catalysed by 3-hydroxyacyl-CoA dehydrogenase / enoyl-CoA hydratase / 3-hydroxybutyryl-CoA epimerase: Hbal_0931.
24) 3-Oxohexanoyl-CoA <=> Butanoyl-CoA + Acetyl-CoA. Acetyl-CoA + Butanoyl-CoA <=> CoA + 3-Oxohexanoyl-CoA (R01177, EC 2.3.1.16, 2.3.1.9). Catalysed by acetyl-CoA C-acetyltransferase: Hbal_0930, Hbal_2198, Hbal_2835.
25) Butanoyl-CoA <=> Crotonoyl-CoA. Butanoyl-CoA + FAD <=> FADH2 + Crotonoyl-CoA (R01175, EC 1.3.8.7). Catalysed by acyl-CoA dehydrogenase: Hbal_2840.
26) Crotonoyl-CoA <=> (S)-3-Hydroxybutanoyl-CoA. (S)-3-Hydroxybutanoyl-CoA <=> Crotonoyl-CoA + H2O (R03026, EC 4.2.1.17). Catalysed by 3-hydroxyacyl-CoA dehydrogenase / enoyl-CoA hydratase / 3-hydroxybutyryl-CoA epimerase: Hbal_0931.
27) (S)-3-Hydroxybutanoyl-CoA <=> Acetoacetyl-CoA. (S)-3-Hydroxybutanoyl-CoA + NAD+ <=> Acetoacetyl-CoA + NADH + H+ (R01975, EC 1.1.1.35). Catalysed by 3-hydroxyacyl-CoA dehydrogenase / enoyl-CoA hydratase / 3-hydroxybutyryl-CoA epimerase: Hbal_0931.
28) Acetoacetyl-CoA <=> Acetyl-CoA. 2 Acetyl-CoA <=> CoA + Acetoacetyl-CoA (R00238, EC 2.3.1.16, 2.3.1.9). Catalysed by acetyl-CoA C-acetyltransferase: Hbal_0930, Hbal_2198, Hbal_2835.

## Citrate cycle (TCA cycle, Krebs cycle) (module M00009, complete in this genome)
1) Acetyl-CoA + Oxaloacetate <=> Citrate. Citrate + CoA <=> Acetyl-CoA + H2O + Oxaloacetate (R00351, EC 2.3.3.1). Catalysed by citrate synthase: Hbal_1703.
2) Citrate <=> Isocitrate. Citrate <=> cis-Aconitate + H2O (R01325, EC 4.2.1.3). Catalysed by aconitate hydratase: Hbal_0092; aconitate hydratase 2 / 2-methylisocitrate dehydratase: Hbal_2704. Then: Isocitrate <=> cis-Aconitate + H2O (R01900, EC 4.2.1.3). Catalysed by aconitate hydratase: Hbal_0092; aconitate hydratase 2 / 2-methylisocitrate dehydratase: Hbal_2704. Alternatively: Citrate <=> Isocitrate (R01324, EC 4.2.1.3). Catalysed by aconitate hydratase: Hbal_0092; aconitate hydratase 2 / 2-methylisocitrate dehydratase: Hbal_2704.
3) Isocitrate <=> 2-Oxoglutarate. Isocitrate + NADP+ <=> Oxalosuccinate + NADPH + H+ (R01899, EC 1.1.1.42). Catalysed by isocitrate dehydrogenase: Hbal_0575. Then: Oxalosuccinate <=> 2-Oxoglutarate + CO2 (R00268, EC 1.1.1.42). Catalysed by isocitrate dehydrogenase: Hbal_0575. Alternatively: Isocitrate + NADP+ <=> 2-Oxoglutarate + CO2 + NADPH + H+ (R00267, EC 1.1.1.42). Catalysed by isocitrate dehydrogenase: Hbal_0575.
4) 2-Oxoglutarate + Enzyme N6-(lipoyl)lysine => [Dihydrolipoyllysine-residue succinyltransferase] S-succinyldihydrolipoyllysine. 2-Oxoglutarate + Thiamin diphosphate <=> 3-Carboxy-1-hydroxypropyl-ThPP + CO2 (R00621, EC 1.2.4.2). Catalysed by 2-oxoglutarate dehydrogenase E1 component: Hbal_2245. Then: 3-Carboxy-1-hydroxypropyl-ThPP + Enzyme N6-(lipoyl)lysine <=> [Dihydrolipoyllysine-residue succinyltransferase] S-succinyldihydrolipoyllysine + Thiamin diphosphate (R03316, EC 1.2.4.2). Catalysed by 2-oxoglutarate dehydrogenase E1 component: Hbal_2245. Alternatively: 2-Oxoglutarate + Enzyme N6-(lipoyl)lysine <=> [Dihydrolipoyllysine-residue succinyltransferase] S-succinyldihydrolipoyllysine + CO2 (R01700, EC 1.2.4.2). Catalysed by 2-oxoglutarate dehydrogenase E1 component: Hbal_2245.
5) [Dihydrolipoyllysine-residue succinyltransferase] S-succinyldihydrolipoyllysine => Succinyl-CoA + Enzyme N6-(dihydrolipoyl)lysine. Succinyl-CoA + Enzyme N6-(dihydrolipoyl)lysine <=> CoA + [Dihydrolipoyllysine-residue succinyltransferase] S-succinyldihydrolipoyllysine (R02570, EC 2.3.1.61). Catalysed by 2-oxoglutarate dehydrogenase E2 component (dihydrolipoamide succinyltransferase): Hbal_2244.
6) Enzyme N6-(dihydrolipoyl)lysine <=> Enzyme N6-(lipoyl)lysine. Enzyme N6-(dihydrolipoyl)lysine + NAD+ <=> Enzyme N6-(lipoyl)lysine + NADH + H+ (R07618, EC 1.8.1.4). Catalysed by dihydrolipoyl dehydrogenase: Hbal_1617, Hbal_1685, Hbal_2239.
7) Succinyl-CoA <=> Succinate. ATP + Succinate + CoA <=> ADP + Orthophosphate + Succinyl-CoA (R00405, EC 6.2.1.5). Catalysed by succinyl-CoA synthetase alpha subunit: Hbal_2246; succinyl-CoA synthetase beta subunit: Hbal_2247.
8) Succinate <=> Fumarate. Quinone + Succinate <=> Hydroquinone + Fumarate (R02164, EC 1.3.5.1). Catalysed by succinate dehydrogenase flavoprotein subunit: Hbal_0303; succinate dehydrogenase iron-sulfur subunit: Hbal_0305; succinate dehydrogenase cytochrome b subunit: Hbal_0301; succinate dehydrogenase membrane anchor subunit: Hbal_0302.
9) Fumarate <=> (S)-Malate. (S)-Malate <=> Fumarate + H2O (R01082, EC 4.2.1.2). Catalysed by fumarate hydratase, class II: Hbal_0437.
10) (S)-Malate <=> Oxaloacetate. (S)-Malate + NAD+ <=> Oxaloacetate + NADH + H+ (R00342, EC 1.1.1.37). Catalysed by malate dehydrogenase: Hbal_2253.

## Valine/isoleucine biosynthesis, pyruvate => valine / 2-oxobutanoate => isoleucine (module M00019, complete in this genome)
1) Pyruvate <=> (S)-2-Acetolactate. (S)-2-Acetolactate + CO2 <=> 2 Pyruvate (R00226, EC 2.2.1.6). Catalysed by acetolactate synthase I/II/III large subunit: Hbal_0467, Hbal_2610; acetolactate synthase I/III small subunit: Hbal_0468.
2) (S)-2-Acetolactate <=> 3-Hydroxy-3-methyl-2-oxobutanoic acid (R05071, EC 1.1.1.86). Catalysed by ketol-acid reductoisomerase: Hbal_0470.
3) 3-Hydroxy-3-methyl-2-oxobutanoic acid => (R)-2,3-Dihydroxy-3-methylbutanoate. (R)-2,3-Dihydroxy-3-methylbutanoate + NADP+ <=> 3-Hydroxy-3-methyl-2-oxobutanoic acid + NADPH + H+ (R04440, EC 1.1.1.86). Catalysed by ketol-acid reductoisomerase: Hbal_0470.
* Alternative to steps 2-3: (S)-2-Acetolactate => (R)-2,3-Dihydroxy-3-methylbutanoate. (R)-2,3-Dihydroxy-3-methylbutanoate + NADP+ <=> (S)-2-Acetolactate + NADPH + H+ (R04439, EC 1.1.1.86). Catalysed by ketol-acid reductoisomerase: Hbal_0470.
4) (R)-2,3-Dihydroxy-3-methylbutanoate <=> 3-Methyl-2-oxobutanoic acid. (R)-2,3-Dihydroxy-3-methylbutanoate <=> 3-Methyl-2-oxobutanoic acid + H2O (R04441, EC 4.2.1.9). Catalysed by dihydroxy-acid dehydratase: Hbal_1178.
5) 3-Methyl-2-oxobutanoic acid <=> L-Valine. L-Valine + 2-Oxoglutarate <=> 3-Methyl-2-oxobutanoic acid + L-Glutamate (R01214, EC 2.6.1.42). Catalysed by branched-chain amino acid aminotransferase: Hbal_0316, Hbal_0839.
6) New starting compound: 2-Oxobutanoate <=> (S)-2-Aceto-2-hydroxybutanoate. Pyruvate + 2-Oxobutanoate <=> (S)-2-Aceto-2-hydroxybutanoate + CO2 (R08648, EC 2.2.1.6). Catalysed by acetolactate synthase I/II/III large subunit: Hbal_0467, Hbal_2610; acetolactate synthase I/III small subunit: Hbal_0468.
7) (S)-2-Aceto-2-hydroxybutanoate <=> (R)-3-Hydroxy-3-methyl-2-oxopentanoate (R05069, EC 1.1.1.86). Catalysed by ketol-acid reductoisomerase: Hbal_0470.
8) (R)-3-Hydroxy-3-methyl-2-oxopentanoate => (R)-2,3-Dihydroxy-3-methylpentanoate. (R)-2,3-Dihydroxy-3-methylpentanoate + NADP+ <=> (R)-3-Hydroxy-3-methyl-2-oxopentanoate + NADPH + H+ (R05068, EC 1.1.1.86). Catalysed by ketol-acid reductoisomerase: Hbal_0470.
9) (R)-2,3-Dihydroxy-3-methylpentanoate <=> (S)-3-Methyl-2-oxopentanoic acid. (R)-2,3-Dihydroxy-3-methylpentanoate <=> (S)-3-Methyl-2-oxopentanoic acid + H2O (R05070, EC 4.2.1.9). Catalysed by dihydroxy-acid dehydratase: Hbal_1178.
10) (S)-3-Methyl-2-oxopentanoic acid <=> L-Isoleucine. L-Isoleucine + 2-Oxoglutarate <=> (S)-3-Methyl-2-oxopentanoic acid + L-Glutamate (R02199, EC 2.6.1.42). Catalysed by branched-chain amino acid aminotransferase: Hbal_0316, Hbal_0839.

## De novo purine biosynthesis, PRPP + glutamine => IMP (module M00048, complete in this genome)
1) 5-Phospho-alpha-D-ribose 1-diphosphate + L-Glutamine <=> 5-Phosphoribosylamine. 5-Phosphoribosylamine + Diphosphate + L-Glutamate <=> L-Glutamine + 5-Phospho-alpha-D-ribose 1-diphosphate + H2O (R01072, EC 2.4.2.14). Catalysed by amidophosphoribosyltransferase: Hbal_1950.
2) 5-Phosphoribosylamine <=> 5'-Phosphoribosylglycinamide. ATP + 5-Phosphoribosylamine + Glycine <=> ADP + Orthophosphate + 5'-Phosphoribosylglycinamide (R04144, EC 6.3.4.13). Catalysed by phosphoribosylamine---glycine ligase: Hbal_0996.
3) 5'-Phosphoribosylglycinamide <=> 5'-Phosphoribosyl-N-formylglycinamide. 10-Formyltetrahydrofolate + 5'-Phosphoribosylglycinamide <=> Tetrahydrofolate + 5'-Phosphoribosyl-N-formylglycinamide (R04325, EC 2.1.2.2). Catalysed by phosphoribosylglycinamide formyltransferase 1: Hbal_1917.
4) 5'-Phosphoribosyl-N-formylglycinamide <=> 2-(Formamido)-N1-(5'-phosphoribosyl)acetamidine. ATP + 5'-Phosphoribosyl-N-formylglycinamide + L-Glutamine + H2O <=> ADP + Orthophosphate + 2-(Formamido)-N1-(5'-phosphoribosyl)acetamidine + L-Glutamate (R04463, EC 6.3.5.3). Catalysed by phosphoribosylformylglycinamidine synthase subunit PurS: Hbal_0605; phosphoribosylformylglycinamidine synthase subunit PurQ / glutaminase: Hbal_0604; phosphoribosylformylglycinamidine synthase subunit PurL: Hbal_0601.
5) 2-(Formamido)-N1-(5'-phosphoribosyl)acetamidine <=> Aminoimidazole ribotide. ATP + 2-(Formamido)-N1-(5'-phosphoribosyl)acetamidine <=> ADP + Orthophosphate + Aminoimidazole ribotide (R04208, EC 6.3.3.1). Catalysed by phosphoribosylformylglycinamidine cyclo-ligase: Hbal_1916.
6) Aminoimidazole ribotide <=> 5-Carboxyamino-1-(5-phospho-D-ribosyl)imidazole. ATP + Aminoimidazole ribotide + HCO3- <=> ADP + Orthophosphate + 5-Carboxyamino-1-(5-phospho-D-ribosyl)imidazole (R07404, EC 6.3.4.18). Catalysed by 5-(carboxyamino)imidazole ribonucleotide synthase: Hbal_2959.
7) 5-Carboxyamino-1-(5-phospho-D-ribosyl)imidazole <=> 1-(5-Phospho-D-ribosyl)-5-amino-4-imidazolecarboxylate (R07405, EC 5.4.99.18). Catalysed by 5-(carboxyamino)imidazole ribonucleotide mutase: Hbal_2960.
8) 1-(5-Phospho-D-ribosyl)-5-amino-4-imidazolecarboxylate <=> 1-(5'-Phosphoribosyl)-5-amino-4-(N-succinocarboxamide)-imidazole. ATP + 1-(5-Phospho-D-ribosyl)-5-amino-4-imidazolecarboxylate + L-Aspartate <=> ADP + Orthophosphate + 1-(5'-Phosphoribosyl)-5-amino-4-(N-succinocarboxamide)-imidazole (R04591, EC 6.3.2.6). Catalysed by phosphoribosylaminoimidazole-succinocarboxamide synthase: Hbal_0606.
9) 1-(5'-Phosphoribosyl)-5-amino-4-(N-succinocarboxamide)-imidazole <=> 1-(5'-Phosphoribosyl)-5-amino-4-imidazolecarboxamide. 1-(5'-Phosphoribosyl)-5-amino-4-(N-succinocarboxamide)-imidazole <=> Fumarate + 1-(5'-Phosphoribosyl)-5-amino-4-imidazolecarboxamide (R04559, EC 4.3.2.2). Catalysed by adenylosuccinate lyase: Hbal_0610.
10) 1-(5'-Phosphoribosyl)-5-amino-4-imidazolecarboxamide <=> 1-(5'-Phosphoribosyl)-5-formamido-4-imidazolecarboxamide. 10-Formyltetrahydrofolate + 1-(5'-Phosphoribosyl)-5-amino-4-imidazolecarboxamide <=> Tetrahydrofolate + 1-(5'-Phosphoribosyl)-5-formamido-4-imidazolecarboxamide (R04560, EC 2.1.2.3). Catalysed by phosphoribosylaminoimidazolecarboxamide formyltransferase / IMP cyclohydrolase: Hbal_3013.
11) 1-(5'-Phosphoribosyl)-5-formamido-4-imidazolecarboxamide <=> IMP. IMP + H2O <=> 1-(5'-Phosphoribosyl)-5-formamido-4-imidazolecarboxamide (R01127, EC 3.5.4.10). Catalysed by phosphoribosylaminoimidazolecarboxamide formyltransferase / IMP cyclohydrolase: Hbal_3013.

## Cobalamin biosynthesis, cobyrinate a,c-diamide => cobalamin (module M00122, complete in this genome)
1) Cob(II)yrinate a,c diamide <=> Adenosyl cobyrinate a,c diamide. 2 ATP + 2 Cob(II)yrinate a,c diamide + [Reduced NADPH---hemoprotein reductase] <=> 2 Triphosphate + 2 Adenosyl cobyrinate a,c diamide + [Oxidized NADPH---hemoprotein reductase] (R12184, EC 2.5.1.17). Catalysed by cob(I)alamin adenosyltransferase: Hbal_0246; cob(I)alamin adenosyltransferase: Hbal_2154.
2) Adenosyl cobyrinate a,c diamide <=> Adenosyl cobyrinate hexaamide. Adenosyl cobyrinate a,c diamide + 4 L-Glutamine + 4 ATP + 4 H2O <=> Adenosyl cobyrinate hexaamide + 4 L-Glutamate + 4 Orthophosphate + 4 ADP (R05225, EC 6.3.5.10). Catalysed by adenosylcobyric acid synthase: Hbal_2159.
3) Adenosyl cobyrinate hexaamide <=> Adenosyl cobinamide. ATP + Adenosyl cobyrinate hexaamide + (R)-1-Aminopropan-2-ol <=> ADP + Orthophosphate + Adenosyl cobinamide (R07302, EC 6.3.1.10). Catalysed by cobalamin biosynthesis protein CobC: Hbal_2161; adenosylcobinamide-phosphate synthase: Hbal_2160.
4) Adenosyl cobinamide <=> Adenosyl cobinamide phosphate. Adenosyl cobinamide + ATP <=> Adenosyl cobinamide phosphate + ADP (R05221, EC 2.7.1.156). Catalysed by adenosylcobinamide kinase / adenosylcobinamide-phosphate guanylyltransferase: Hbal_2162. Alternatively: Adenosyl cobinamide + GTP <=> Adenosyl cobinamide phosphate + GDP (R06558, EC 2.7.1.156). Catalysed by adenosylcobinamide kinase / adenosylcobinamide-phosphate guanylyltransferase: Hbal_2162.
* Alternative to steps 3-4: Adenosyl cobyrinate hexaamide <=> Adenosyl cobinamide phosphate. Adenosyl cobyrinate hexaamide + D-1-Aminopropan-2-ol O-phosphate + ATP <=> Adenosyl cobinamide phosphate + ADP + Orthophosphate (R06529, EC 6.3.1.10). Catalysed by cobalamin biosynthesis protein CobC: Hbal_2161; adenosylcobinamide-phosphate synthase: Hbal_2160.
5) Adenosyl cobinamide phosphate <=> Adenosine-GDP-cobinamide. Adenosyl cobinamide phosphate + GTP <=> Adenosine-GDP-cobinamide + Diphosphate (R05222, EC 2.7.7.62). Catalysed by adenosylcobinamide kinase / adenosylcobinamide-phosphate guanylyltransferase: Hbal_2162.
6) New starting compound: Dimethylbenzimidazole <=> N1-(5-Phospho-alpha-D-ribosyl)-5,6-dimethylbenzimidazole. Nicotinate D-ribonucleotide + Dimethylbenzimidazole <=> Nicotinate + N1-(5-Phospho-alpha-D-ribosyl)-5,6-dimethylbenzimidazole + H+ (R04148, EC 2.4.2.21). Catalysed by nicotinate-nucleotide--dimethylbenzimidazole phosphoribosyltransferase: Hbal_1436, Hbal_2151.
7) N1-(5-Phospho-alpha-D-ribosyl)-5,6-dimethylbenzimidazole <=> alpha-Ribazole. N1-(5-Phospho-alpha-D-ribosyl)-5,6-dimethylbenzimidazole + H2O <=> alpha-Ribazole + Orthophosphate (R04594, EC 3.1.3.73). Catalysed by alpha-ribazole phosphatase: Hbal_2153.
8) Adenosine-GDP-cobinamide + alpha-Ribazole <=> Cobamide coenzyme. Cobamide coenzyme + GMP <=> Adenosine-GDP-cobinamide + alpha-Ribazole (R05223, EC 2.7.8.26). Catalysed by adenosylcobinamide-GDP ribazoletransferase: Hbal_2152.

## Leucine degradation, leucine => acetoacetate + acetyl-CoA (module M00036, complete in this genome)
1) L-Leucine <=> 4-Methyl-2-oxopentanoate. L-Leucine + 2-Oxoglutarate <=> 4-Methyl-2-oxopentanoate + L-Glutamate (R01090, EC 2.6.1.42). Catalysed by branched-chain amino acid aminotransferase: Hbal_0316, Hbal_0839.
2) 4-Methyl-2-oxopentanoate + Enzyme N6-(lipoyl)lysine => [Dihydrolipoyllysine-residue (2-methylpropanoyl)transferase] S-(3-methylbutanoyl)dihydrolipoyllysine. 4-Methyl-2-oxopentanoate + Thiamin diphosphate <=> 3-Methyl-1-hydroxybutyl-ThPP + CO2 (R07601, EC 1.2.4.4). Catalysed by 2-oxoisovalerate dehydrogenase E1 component subunit alpha: Hbal_1614; 2-oxoisovalerate dehydrogenase E1 component subunit beta: Hbal_1615. Then: 3-Methyl-1-hydroxybutyl-ThPP + Enzyme N6-(lipoyl)lysine <=> [Dihydrolipoyllysine-residue (2-methylpropanoyl)transferase] S-(3-methylbutanoyl)dihydrolipoyllysine + Thiamin diphosphate (R07602, EC 1.2.4.4). Catalysed by 2-oxoisovalerate dehydrogenase E1 component subunit alpha: Hbal_1614; 2-oxoisovalerate dehydrogenase E1 component subunit beta: Hbal_1615.
3) [Dihydrolipoyllysine-residue (2-methylpropanoyl)transferase] S-(3-methylbutanoyl)dihydrolipoyllysine <=> 3-Methylbutanoyl-CoA + Enzyme N6-(dihydrolipoyl)lysine. 3-Methylbutanoyl-CoA + Enzyme N6-(dihydrolipoyl)lysine <=> CoA + [Dihydrolipoyllysine-residue (2-methylpropanoyl)transferase] S-(3-methylbutanoyl)dihydrolipoyllysine (R04097, EC 2.3.1.168). Catalysed by 2-oxoisovalerate dehydrogenase E2 component (dihydrolipoyl transacylase): Hbal_1616.
4) Enzyme N6-(dihydrolipoyl)lysine <=> Enzyme N6-(lipoyl)lysine. Reaction R07618 (Hbal_1617, Hbal_1685, Hbal_2239), as in step 6 of module M00009.
